TRUNC_070 (petemeng/metagenomics-best-practices): gondoate biosynthesis (anaerobic)
Organism: an organism or community that the file does not name
75 reactions and 10 genes.

reaction | equation | compartment | EC | gene rule | PMID
Dodecanoyl-[acyl-carrier protein]:malonyl-CoA C-acyltransferase(decarboxylating, oxoacyl- and enoyl-reducing) | H+ + NADH + (2E)-Dodecenoyl-[acp] → NAD + Dodecanoyl-ACP | cytosol | 2.3.1.85, 2.3.1.86 | TRUNC_070__k141_30242_2 or TRUNC_070__k141_31794_20 or TRUNC_070__k141_42102_23 or TRUNC_070__k141_45374_28 or TRUNC_070__k141_56029_38 | -
dodecanoyl-[acyl-carrier-protein]:malonyl-[acyl-carrier-protein] C-acyltransferase (decarboxylating) | H+ + Dodecanoyl-ACP + Malonyl-acyl-carrierprotein- → CO2 + 3-oxotetradecanoyl-acp + ACP | cytosol | 2.3.1.179, 2.3.1.41 | TRUNC_070__k141_30242_2 or TRUNC_070__k141_31794_20 or TRUNC_070__k141_45374_15 or TRUNC_070__k141_45374_20 or TRUNC_070__k141_45374_28 or TRUNC_070__k141_50134_136 or TRUNC_070__k141_56029_38 | -
(3R)-3-Hydroxytetradecanoyl-[acyl-carrier-protein]:NADP+ oxidoreductase | NADP + HMA ⇌ H+ + NADPH + 3-oxotetradecanoyl-acp | cytosol | 2.3.1.85, 2.3.1.86 | TRUNC_070__k141_30242_2 or TRUNC_070__k141_31794_20 or TRUNC_070__k141_45374_17 or TRUNC_070__k141_45374_28 or TRUNC_070__k141_56029_38 | -
(3R)-3-Hydroxybutanoyl-[acyl-carrier-protein] hydro-lyase | (R)-3-Hydroxybutanoyl-[acyl-carrier protein] → H2O + But-2-enoyl-[acyl-carrier protein] | cytosol | 4.2.1.59 | TRUNC_070__k141_38121_33 | -
Butyryl-[acyl-carrier protein]:malonyl-CoA C-acyltransferase(decarboxylating, oxoacyl- and enoyl-reducing) | H+ + NADH + But-2-enoyl-[acyl-carrier protein] → NAD + Butyryl-ACP | cytosol | 2.3.1.85, 2.3.1.86 | TRUNC_070__k141_30242_2 or TRUNC_070__k141_31794_20 or TRUNC_070__k141_42102_23 or TRUNC_070__k141_45374_28 or TRUNC_070__k141_56029_38 | -
butyryl-[acyl-carrier protein]:malonyl-[acyl-carrier-protein] C-acyltransferase (decarboxylating) | H+ + Butyryl-ACP + Malonyl-acyl-carrierprotein- → CO2 + 3-Oxohexanoyl-[acp] + ACP | cytosol | 2.3.1.179, 2.3.1.41 | TRUNC_070__k141_30242_2 or TRUNC_070__k141_31794_20 or TRUNC_070__k141_45374_15 or TRUNC_070__k141_45374_20 or TRUNC_070__k141_45374_28 or TRUNC_070__k141_50134_136 or TRUNC_070__k141_56029_38 | -
(3R)-3-Hydroxyhexanoyl-[acyl-carrier-protein]:NADP+ oxidoreductase | NADP + D-3-Hydroxyhexanoyl-[acp] ⇌ H+ + NADPH + 3-Oxohexanoyl-[acp] | cytosol | 2.3.1.85, 2.3.1.86 | TRUNC_070__k141_30242_2 or TRUNC_070__k141_31794_20 or TRUNC_070__k141_45374_17 or TRUNC_070__k141_45374_28 or TRUNC_070__k141_56029_38 | -
3-hydroxyacyl-[acyl-carrier-protein] dehydratase (n-C4:0) | (R)-3-Hydroxyacyl-[acyl-carrier protein] ⇌ H2O + But-2-enoyl-[acyl-carrier protein] | cytosol | 4.2.1.59 | TRUNC_070__k141_38121_33 | -
(3R)-3-Hydroxybutanoyl-[acyl-carrier-protein] hydro-lyase | D-3-Hydroxyhexanoyl-[acp] ⇌ H2O + (2E)-Hexenoyl-[acp] | cytosol | 2.3.1.85, 2.3.1.86 | TRUNC_070__k141_30242_2 or TRUNC_070__k141_31794_20 or TRUNC_070__k141_38121_33 or TRUNC_070__k141_45374_28 or TRUNC_070__k141_56029_38 | -
Hexanoyl-[acyl-carrier protein]:malonyl-CoA C-acyltransferase(decarboxylating, oxoacyl- and enoyl-reducing) | H+ + NADH + (2E)-Hexenoyl-[acp] → NAD + Hexanoyl-ACP | cytosol | 2.3.1.85, 2.3.1.86 | TRUNC_070__k141_30242_2 or TRUNC_070__k141_31794_20 or TRUNC_070__k141_42102_23 or TRUNC_070__k141_45374_28 or TRUNC_070__k141_56029_38 | -
hexanoyl-[acyl-carrier protein]:malonyl-[acyl-carrier-protein] C-acyltransferase (decarboxylating) | H+ + Hexanoyl-ACP + Malonyl-acyl-carrierprotein- → CO2 + 3-oxooctanoyl-acp + ACP | cytosol | 2.3.1.179, 2.3.1.41 | TRUNC_070__k141_30242_2 or TRUNC_070__k141_31794_20 or TRUNC_070__k141_45374_15 or TRUNC_070__k141_45374_20 or TRUNC_070__k141_45374_28 or TRUNC_070__k141_50134_136 or TRUNC_070__k141_56029_38 | -
(3R)-3-Hydroxyoctanoyl-[acyl-carrier-protein]:NADP+ oxidoreductase | NADP + (R)-3-Hydroxyoctanoyl-[acyl-carrier protein] ⇌ H+ + NADPH + 3-oxooctanoyl-acp | cytosol | 2.3.1.85, 2.3.1.86 | TRUNC_070__k141_30242_2 or TRUNC_070__k141_31794_20 or TRUNC_070__k141_45374_17 or TRUNC_070__k141_45374_28 or TRUNC_070__k141_56029_38 | -
(3R)-3-Hydroxypalmitoyl-[acyl-carrier-protein] hydro-lyase | R-3-hydroxypalmitoyl-acyl-carrierprotein- ⇌ H2O + (2E)-Hexadecenoyl-[acp] | cytosol | 2.3.1.85, 2.3.1.86 | TRUNC_070__k141_30242_2 or TRUNC_070__k141_31794_20 or TRUNC_070__k141_38121_33 or TRUNC_070__k141_45374_28 or TRUNC_070__k141_56029_38 | -
Hexadecanoyl-[acyl-carrier protein]:malonyl-CoA C-acyltransferase(decarboxylating, oxoacyl- and enoyl-reducing) | H+ + NADH + (2E)-Hexadecenoyl-[acp] → NAD + hexadecanoyl-acp | cytosol | 2.3.1.85, 2.3.1.86 | TRUNC_070__k141_30242_2 or TRUNC_070__k141_31794_20 or TRUNC_070__k141_42102_23 or TRUNC_070__k141_45374_28 or TRUNC_070__k141_56029_38 | -
trans hexadecenoyl-[acp] reductase | H+ + NADH + (2E)-Hexadecenoyl-[acp] → NAD + Palmitoyl-ACP | cytosol | 1.3.1.9 | TRUNC_070__k141_42102_23 | -
3-oxoacyl-[acyl-carrier-protein] synthase (n-C18:0) | H+ + Malonyl-acyl-carrierprotein- + Palmitoyl-ACP → CO2 + ACP + 3-Oxooctadecanoyl-[acyl-carrier protein] | cytosol | 2.3.1.179, 2.3.1.41 | TRUNC_070__k141_45374_20 or TRUNC_070__k141_50134_136 | -
3-oxoacyl-[acyl-carrier-protein] reductase (n-C18:0) | H+ + NADPH + 3-Oxooctadecanoyl-[acyl-carrier protein] ⇌ NADP + R-3-Hydroxyoctadecanoyl-acyl-carrierprotein- | cytosol | 1.1.1.100 | TRUNC_070__k141_45374_17 | -
3-hydroxyacyl-[acyl-carrier-protein] dehydratase (n-C18:0) | R-3-Hydroxyoctadecanoyl-acyl-carrierprotein- → H2O + trans-octadec-2-enoyl-[acyl-carrier protein] | cytosol | 4.2.1.59 | TRUNC_070__k141_38121_33 | -
(3R)-3-Hydroxybutanoyl-[acyl-carrier-protein] hydro-lyase | (R)-3-Hydroxyoctanoyl-[acyl-carrier protein] → H2O + (2E)-Octenoyl-[acp] | cytosol | 2.3.1.85, 2.3.1.86 | TRUNC_070__k141_30242_2 or TRUNC_070__k141_31794_20 or TRUNC_070__k141_38121_33 or TRUNC_070__k141_45374_28 or TRUNC_070__k141_56029_38 | -
Octanoyl-[acyl-carrier protein]:malonyl-CoA C-acyltransferase(decarboxylating, oxoacyl- and enoyl-reducing) | H+ + NADH + (2E)-Octenoyl-[acp] → NAD + Octanoyl-ACP | cytosol | 2.3.1.85, 2.3.1.86 | TRUNC_070__k141_30242_2 or TRUNC_070__k141_31794_20 or TRUNC_070__k141_42102_23 or TRUNC_070__k141_45374_28 or TRUNC_070__k141_56029_38 | -
Octanoyl-[acyl-carrier protein]:malonyl-[acyl-carrier-protein] C-acyltransferase (decarboxylating) | H+ + Octanoyl-ACP + Malonyl-acyl-carrierprotein- → CO2 + 3-oxodecanoyl-acp + ACP | cytosol | 2.3.1.179, 2.3.1.41 | TRUNC_070__k141_30242_2 or TRUNC_070__k141_31794_20 or TRUNC_070__k141_45374_15 or TRUNC_070__k141_45374_20 or TRUNC_070__k141_45374_28 or TRUNC_070__k141_50134_136 or TRUNC_070__k141_56029_38 | -
(3R)-3-Hydroxydecanoyl-[acyl-carrier-protein]:NADP+ oxidoreductase | H+ + NADPH + 3-oxodecanoyl-acp → NADP + (R)-3-Hydroxydecanoyl-[acyl-carrier protein] | cytosol | 2.3.1.85, 2.3.1.86 | TRUNC_070__k141_30242_2 or TRUNC_070__k141_31794_20 or TRUNC_070__k141_45374_17 or TRUNC_070__k141_45374_28 or TRUNC_070__k141_56029_38 | -
(3R)-3-Hydroxybutanoyl-[acyl-carrier-protein] hydro-lyase | (R)-3-Hydroxydecanoyl-[acyl-carrier protein] ⇌ H2O + (2E)-Decenoyl-[acp] | cytosol | 2.3.1.85, 2.3.1.86 | TRUNC_070__k141_30242_2 or TRUNC_070__k141_31794_20 or TRUNC_070__k141_38121_33 or TRUNC_070__k141_45374_28 or TRUNC_070__k141_56029_38 | -
Decanoyl-[acyl-carrier protein]:malonyl-CoA C-acyltransferase(decarboxylating, oxoacyl- and enoyl-reducing) | H+ + NADH + (2E)-Decenoyl-[acp] → NAD + Decanoyl-ACP | cytosol | 2.3.1.85, 2.3.1.86 | TRUNC_070__k141_30242_2 or TRUNC_070__k141_31794_20 or TRUNC_070__k141_42102_23 or TRUNC_070__k141_45374_28 or TRUNC_070__k141_56029_38 | -
Decanoyl-[acyl-carrier protein]:malonyl-[acyl-carrier-protein] C-acyltransferase (decarboxylating) | H+ + Decanoyl-ACP + Malonyl-acyl-carrierprotein- → CO2 + 3-oxododecanoyl-acp + ACP | cytosol | 2.3.1.179, 2.3.1.41 | TRUNC_070__k141_30242_2 or TRUNC_070__k141_31794_20 or TRUNC_070__k141_45374_15 or TRUNC_070__k141_45374_20 or TRUNC_070__k141_45374_28 or TRUNC_070__k141_50134_136 or TRUNC_070__k141_56029_38 | -
(3R)-3-Hydroxydodecanoyl-[acyl-carrier-protein]:NADP+ oxidoreductase | NADP + D-3-Hydroxydodecanoyl-[acp] ⇌ H+ + NADPH + 3-oxododecanoyl-acp | cytosol | 2.3.1.85, 2.3.1.86 | TRUNC_070__k141_30242_2 or TRUNC_070__k141_31794_20 or TRUNC_070__k141_45374_17 or TRUNC_070__k141_45374_28 or TRUNC_070__k141_56029_38 | -
(3R)-3-Hydroxypalmitoyl-[acyl-carrier-protein] hydro-lyase | HMA ⇌ H2O + (2E)-Tetradecenoyl-[acp] | cytosol | 2.3.1.85, 2.3.1.86 | TRUNC_070__k141_30242_2 or TRUNC_070__k141_31794_20 or TRUNC_070__k141_38121_33 or TRUNC_070__k141_45374_28 or TRUNC_070__k141_56029_38 | -
Tetradecanoyl-[acyl-carrier protein]:malonyl-CoA C-acyltransferase(decarboxylating, oxoacyl- and enoyl-reducing) | H+ + NADH + (2E)-Tetradecenoyl-[acp] → NAD + Myristoyl-ACP | cytosol | 2.3.1.85, 2.3.1.86 | TRUNC_070__k141_30242_2 or TRUNC_070__k141_31794_20 or TRUNC_070__k141_42102_23 or TRUNC_070__k141_45374_28 or TRUNC_070__k141_56029_38 | -
Tetradecanoyl-[acyl-carrier protein]:malonyl-[acyl-carrier-protein] C-acyltransferase (decarboxylating) | H+ + Myristoyl-ACP + Malonyl-acyl-carrierprotein- → CO2 + 3-oxohexadecanoyl-acp + ACP | cytosol | 2.3.1.179, 2.3.1.41 | TRUNC_070__k141_30242_2 or TRUNC_070__k141_31794_20 or TRUNC_070__k141_45374_15 or TRUNC_070__k141_45374_20 or TRUNC_070__k141_45374_28 or TRUNC_070__k141_50134_136 or TRUNC_070__k141_56029_38 | -
(3R)-3-Hydroxypalmitoyl-[acyl-carrier-protein]:NADP+ oxidoreductase | NADP + R-3-hydroxypalmitoyl-acyl-carrierprotein- ⇌ H+ + NADPH + 3-oxohexadecanoyl-acp | cytosol | 2.3.1.85, 2.3.1.86 | TRUNC_070__k141_30242_2 or TRUNC_070__k141_31794_20 or TRUNC_070__k141_45374_17 or TRUNC_070__k141_45374_28 or TRUNC_070__k141_56029_38 | -
(3R)-3-Hydroxybutanoyl-[acyl-carrier protein]:NADP+ oxidoreductase | NADP + (R)-3-Hydroxybutanoyl-[acyl-carrier protein] ⇌ H+ + NADPH + Acetoacetyl-ACP | cytosol | 2.3.1.85, 2.3.1.86 | TRUNC_070__k141_30242_2 or TRUNC_070__k141_31794_20 or TRUNC_070__k141_45374_17 or TRUNC_070__k141_45374_28 or TRUNC_070__k141_56029_38 | -
Acyl-[acyl-carrier-protein]:malonyl-[acyl-carrier-protein] C-acyltransferase (decarboxylating) | H+ + Malonyl-acyl-carrierprotein- + Acetyl-ACP → CO2 + Acetoacetyl-ACP + ACP | cytosol | 2.3.1.179, 2.3.1.41 | TRUNC_070__k141_30242_2 or TRUNC_070__k141_31794_20 or TRUNC_070__k141_45374_15 or TRUNC_070__k141_45374_20 or TRUNC_070__k141_45374_28 or TRUNC_070__k141_50134_136 or TRUNC_070__k141_56029_38 | -
4-methyl-3-oxo-hexanoyl-ACP:NADP+ oxidoreductase | H+ + NADPH + 4-methyl-3-oxo-hexanoyl-ACP ⇌ NADP + 4-methyl-3-hydroxy-hexanoyl-ACP | cytosol | 1.1.1.100 | TRUNC_070__k141_45374_17 | -
6-methyl-3-oxo-octanoyl-ACP:NADP+ oxidoreductase | H+ + NADPH + 6-methyl-3-oxo-octanoyl-ACP ⇌ NADP + 6-methyl-3-hydroxy-octanoyl-ACP | cytosol | 1.1.1.100 | TRUNC_070__k141_45374_17 | -
8-methyl-3-oxo-decanoyl-ACP:NADP+ oxidoreductase | H+ + NADPH + 8-methyl-3-oxo-decanoyl-ACP ⇌ NADP + 8-methyl-3-hydroxy-decanoyl-ACP | cytosol | 1.1.1.100 | TRUNC_070__k141_45374_17 | -
10-methyl-3-oxo-dodecanoyl-ACP:NADP+ oxidoreductase | H+ + NADPH + 10-methyl-3-oxo-dodecanoyl-ACP ⇌ NADP + 10-methyl-3-hydroxy-dodecanoyl-ACP | cytosol | 1.1.1.100 | TRUNC_070__k141_45374_17 | -
12-methyl-3-oxo-tetra-decanoyl-ACP:NADP+ oxidoreductase | H+ + NADPH + 12-methyl-3-oxo-tetra-decanoyl-ACP ⇌ NADP + 12-methyl-3-hydroxy-tetra-decanoyl-ACP | cytosol | 1.1.1.100 | TRUNC_070__k141_45374_17 | -
14-methyl-3-oxo-hexa-decanoyl-ACP:NADP+ oxidoreductase | H+ + NADPH + 14-methyl-3-oxo-hexa-decanoyl-ACP ⇌ NADP + 14-methyl-3-hydroxy-hexa-decanoyl-ACP | cytosol | 1.1.1.100 | TRUNC_070__k141_45374_17 | -
5-methyl-3-oxo-hexanoyl-ACP:NADP+ oxidoreductase | H+ + NADPH + 5-methyl-3-oxo-hexanoyl-ACP ⇌ NADP + 5-methyl-3-hydroxy-hexanoyl-ACP | cytosol | 1.1.1.100 | TRUNC_070__k141_45374_17 | -
7-methyl-3-oxo-octanoyl-ACP:NADP+ oxidoreductase | H+ + NADPH + 7-methyl-3-oxo-octanoyl-ACP ⇌ NADP + 7-methyl-3-hydroxy-octanoyl-ACP | cytosol | 1.1.1.100 | TRUNC_070__k141_45374_17 | -
9-methyl-3-oxo-decanoyl-ACP:NADP+ oxidoreductase | H+ + NADPH + 9-methyl-3-oxo-decanoyl-ACP ⇌ NADP + 9-methyl-3-hydroxy-decanoyl-ACP | cytosol | 1.1.1.100 | TRUNC_070__k141_45374_17 | -
11-methyl-3-oxo-dodecanoyl-ACP:NADP+ oxidoreductase | H+ + NADPH + 11-methyl-3-oxo-dodecanoyl-ACP ⇌ NADP + 11-methyl-3-hydroxy-dodecanoyl-ACP | cytosol | 1.1.1.100 | TRUNC_070__k141_45374_17 | -
13-methyl-3-oxo-tetra-decanoyl-ACP:NADP+ oxidoreductase | H+ + NADPH + 13-methyl-3-oxo-tetra-decanoyl-ACP ⇌ NADP + 13-methyl-3-hydroxy-tetra-decanoyl-ACP | cytosol | 1.1.1.100 | TRUNC_070__k141_45374_17 | -
15-methyl-3-oxo-hexa-decanoyl-ACP:NADP+ oxidoreductase | H+ + NADPH + 15-methyl-3-oxo-hexa-decanoyl-ACP ⇌ NADP + 15-methyl-3-hydroxy-hexa-decanoyl-ACP | cytosol | 1.1.1.100 | TRUNC_070__k141_45374_17 | -
4-methyl-3-oxo-pentanoyl-ACP:NADP+ oxidoreductase | H+ + NADPH + 4-methyl-3-oxo-pentanoyl-ACP ⇌ NADP + 4-methyl-3-hydroxy-pentanoyl-ACP | cytosol | 1.1.1.100 | TRUNC_070__k141_45374_17 | -
6-methyl-3-oxo-heptanoyl-ACP:NADP+ oxidoreductase | H+ + NADPH + 6-methyl-3-oxo-heptanoyl-ACP ⇌ NADP + 6-methyl-3-hydroxy-heptanoyl-ACP | cytosol | 1.1.1.100 | TRUNC_070__k141_45374_17 | -
8-methyl-3-oxo-nonanoyl-ACP:NADP+ oxidoreductase | H+ + NADPH + 8-methyl-3-oxo-nonanoyl-ACP ⇌ NADP + 8-methyl-3-hydroxy-nonanoyl-ACP | cytosol | 1.1.1.100 | TRUNC_070__k141_45374_17 | -
10-methyl-3-oxo-undecanoyl-ACP:NADP+ oxidoreductase | H+ + NADPH + 10-methyl-3-oxo-undecanoyl-ACP ⇌ NADP + 10-methyl-3-hydroxy-undecanoyl-ACP | cytosol | 1.1.1.100 | TRUNC_070__k141_45374_17 | -
12-methyl-3-oxo-tridecanoyl-ACP:NADP+ oxidoreductase | H+ + NADPH + 12-methyl-3-oxo-tridecanoyl-ACP ⇌ NADP + 12-methyl-3-hydroxy-tridecanoyl-ACP | cytosol | 1.1.1.100 | TRUNC_070__k141_45374_17 | -
14-methyl-3-oxo-pentadecanoyl-ACP:NADP+ oxidoreductase | H+ + NADPH + 14-methyl-3-oxo-pentadecanoyl-ACP ⇌ NADP + 14-methyl-3-hydroxy-pentadecanoyl-ACP | cytosol | 1.1.1.100 | TRUNC_070__k141_45374_17 | -
3-Hydroxyoctodecanoyl-ACP:NADP+ oxidoreductase | H+ + NADPH + 3-Oxooctodecanoyl-ACP ⇌ NADP + 3-Hydroxyoctodecanoyl-ACP | cytosol | 1.1.1.100 | TRUNC_070__k141_45374_17 | -
acyl-[acyl-carrier-protein]:NAD+ oxidoreductase | H+ + NADH + trans-2,3-Dehydroacyl-[acyl-carrier protein] → NAD + Acyl-[acyl-carrier protein] | cytosol | 1.3.1.9 | TRUNC_070__k141_42102_23 | -
(3R)-3-Hydroxypalmitoyl-[acyl-carrier protein] hydro-lyase | R-3-hydroxypalmitoyl-acyl-carrierprotein- ⇌ H2O + 2-Hexadecenoyl-[acyl-carrier protein] | cytosol | 4.2.1.59 | TRUNC_070__k141_38121_33 | -
rxn07579 | H+ + NADH + (2E)-Octadecenoyl-[acp] → NAD + Stearoyl-[acyl-carrier protein] | cytosol | 1.3.1.9 | TRUNC_070__k141_42102_23 | -
3-oxoacyl-[acyl-carrier-protein] synthase (n-C12:1) | H+ + Malonyl-acyl-carrierprotein- + cis-dec-3-enoyl-[acyl-carrier protein] → CO2 + ACP + 3-oxo-cis-dodec-5-enoyl-[acyl-carrier protein] | cytosol | 2.3.1.179, 2.3.1.41 | TRUNC_070__k141_45374_20 or TRUNC_070__k141_50134_136 | -
3-oxoacyl-[acyl-carrier-protein] reductase (n-C12:1) | H+ + NADPH + 3-oxo-cis-dodec-5-enoyl-[acyl-carrier protein] ⇌ NADP + (R)-3-hydroxy-cis-dodec-5-enoyl-[acyl-carrier protein] | cytosol | 1.1.1.100 | TRUNC_070__k141_45374_17 | -
3-hydroxyacyl-[acyl-carrier-protein] dehydratase (n-C12:1) | (R)-3-hydroxy-cis-dodec-5-enoyl-[acyl-carrier protein] → H2O + trans-3-cis-5-dodecenoyl-[acyl-carrier protein] | cytosol | 4.2.1.59 | TRUNC_070__k141_38121_33 | -
enoyl-[acyl-carrier-protein] reductase (NADH) (n-C12:1) | H+ + NADH + trans-3-cis-5-dodecenoyl-[acyl-carrier protein] ⇌ NAD + cis-dodec-5-enoyl-[acyl-carrier protein] | cytosol | 1.3.1.9 | TRUNC_070__k141_42102_23 | -
3-oxoacyl-[acyl-carrier-protein] synthase (n-C14:1) | H+ + Malonyl-acyl-carrierprotein- + cis-dodec-5-enoyl-[acyl-carrier protein] → CO2 + ACP + 3-oxo-cis-myristol-7-eoyl-[acyl-carrier protein] | cytosol | 2.3.1.179, 2.3.1.41 | TRUNC_070__k141_45374_20 or TRUNC_070__k141_50134_136 | -
3-oxoacyl-[acyl-carrier-protein] reductase (n-C14:1) | H+ + NADPH + 3-oxo-cis-myristol-7-eoyl-[acyl-carrier protein] ⇌ NADP + (R)-3-hydroxy-cis-myristol-7-eoyl-[acyl-carrier protein] | cytosol | 1.1.1.100 | TRUNC_070__k141_45374_17 | -
3-hydroxyacyl-[acyl-carrier-protein] dehydratase (n-C14:1) | (R)-3-hydroxy-cis-myristol-7-eoyl-[acyl-carrier protein] → H2O + trans-3-cis-7-myristoleoyl-[acyl-carrier protein] | cytosol | 4.2.1.59 | TRUNC_070__k141_38121_33 | -
enoyl-[acyl-carrier-protein] reductase (NADH) (n-C14:1) | H+ + NADH + trans-3-cis-7-myristoleoyl-[acyl-carrier protein] ⇌ NAD + Tetradecenoyl-ACP | cytosol | 1.3.1.9 | TRUNC_070__k141_42102_23 | -
3-oxoacyl-[acyl-carrier-protein] synthase (n-C16:1) | H+ + Malonyl-acyl-carrierprotein- + Tetradecenoyl-ACP → CO2 + ACP + 3-oxo-cis-palm-9-eoyl-[acyl-carrier protein] | cytosol | 2.3.1.179, 2.3.1.41 | TRUNC_070__k141_45374_20 or TRUNC_070__k141_50134_136 | -
3-oxoacyl-[acyl-carrier-protein] reductase (n-C16:1) | H+ + NADPH + 3-oxo-cis-palm-9-eoyl-[acyl-carrier protein] ⇌ NADP + (R)-3-hydroxy-cis-palm-9-eoyl-[acyl-carrier protein] | cytosol | 1.1.1.100 | TRUNC_070__k141_45374_17 | -
3-hydroxyacyl-[acyl-carrier-protein] dehydratase (n-C16:1) | (R)-3-hydroxy-cis-palm-9-eoyl-[acyl-carrier protein] → H2O + trans-3-cis-9-palmitoleoyl-[acyl-carrier protein] | cytosol | 4.2.1.59 | TRUNC_070__k141_38121_33 | -
enoyl-[acyl-carrier-protein] reductase (NADH) (n-C16:1) | H+ + NADH + trans-3-cis-9-palmitoleoyl-[acyl-carrier protein] ⇌ NAD + Hexadecenoyl-ACP | cytosol | 1.3.1.9 | TRUNC_070__k141_42102_23 | -
3-oxoacyl-[acyl-carrier-protein] synthase (n-C18:1) | H+ + Malonyl-acyl-carrierprotein- + Hexadecenoyl-ACP → CO2 + ACP + 3-oxo-cis-vacc-11-enoyl-[acyl-carrier protein] | cytosol | 2.3.1.179, 2.3.1.41 | TRUNC_070__k141_45374_20 or TRUNC_070__k141_50134_136 | -
3-oxoacyl-[acyl-carrier-protein] reductase (n-C18:1) | H+ + NADPH + 3-oxo-cis-vacc-11-enoyl-[acyl-carrier protein] ⇌ NADP + (R)-3-hydroxy-cis-vacc-11-enoyl-[acyl-carrier protein] | cytosol | 1.1.1.100 | TRUNC_070__k141_45374_17 | -
3-hydroxyacyl-[acyl-carrier-protein] dehydratase (n-C18:1) | (R)-3-hydroxy-cis-vacc-11-enoyl-[acyl-carrier protein] → H2O + trans-3-cis-11-vacceoyl-[acyl-carrier protein] | cytosol | 4.2.1.59 | TRUNC_070__k141_38121_33 | -
enoyl-[acyl-carrier-protein] reductase (NADH) (n-C18:1) | H+ + NADH + trans-3-cis-11-vacceoyl-[acyl-carrier protein] ⇌ NAD + Octadecenoyl-ACP | cytosol | 1.3.1.9 | TRUNC_070__k141_42102_23 | -
b-ketoacyl synthetase (Iso-C14:0) | 12 H+ + 8 NADPH + 4 Malonyl-acyl-carrierprotein- + Iso-C6:0 ACP → 4 CO2 + 4 H2O + 8 NADP + 4 ACP + Iso-C14:0 ACP | cytosol | 2.3.1.179, 2.3.1.41 | TRUNC_070__k141_45374_20 or TRUNC_070__k141_50134_136 | -
b-ketoacyl synthetase (Iso-C15:0) | 12 H+ + 8 NADPH + 4 Malonyl-acyl-carrierprotein- + Iso-C7:0 ACP → 4 CO2 + 4 H2O + 8 NADP + 4 ACP + iso-C15:0 ACP | cytosol | 2.3.1.179, 2.3.1.41 | TRUNC_070__k141_45374_20 or TRUNC_070__k141_50134_136 | -
b-ketoacyl synthetase (C15:0) | 15 H+ + 10 NADPH + 5 Malonyl-acyl-carrierprotein- + Fatty Acid (n-C5:0 ACP) → 5 CO2 + 5 H2O + 10 NADP + 5 ACP + pentadecanoyl-ACP (n-C15:0ACP) | cytosol | 2.3.1.179, 2.3.1.41 | TRUNC_070__k141_45374_20 or TRUNC_070__k141_50134_136 | -
b-ketoacyl synthetase (Iso-C16:0) | 15 H+ + 10 NADPH + 5 Malonyl-acyl-carrierprotein- + Iso-C6:0 ACP → 5 CO2 + 5 H2O + 10 NADP + 5 ACP + Iso-C16:0 ACP | cytosol | 2.3.1.179, 2.3.1.41 | TRUNC_070__k141_45374_20 or TRUNC_070__k141_50134_136 | -
b-ketoacyl synthetase (C17:0) | 18 H+ + 12 NADPH + 6 Malonyl-acyl-carrierprotein- + Fatty Acid (n-C5:0 ACP) → 6 CO2 + 6 H2O + 12 NADP + 6 ACP + heptadecanoyl-ACP (n-C17:0ACP) | cytosol | 2.3.1.179, 2.3.1.41 | TRUNC_070__k141_45374_20 or TRUNC_070__k141_50134_136 | -

Genes: TRUNC_070__k141_30242_2, TRUNC_070__k141_31794_20, TRUNC_070__k141_42102_23, TRUNC_070__k141_45374_28, TRUNC_070__k141_56029_38, TRUNC_070__k141_38121_33, TRUNC_070__k141_45374_17, TRUNC_070__k141_45374_15, TRUNC_070__k141_45374_20, TRUNC_070__k141_50134_136